A KEGG organism pathway
Organism: Bacillus sp. DU-106 (Prokaryotes > Bacteria > Bacilli > Bacillus)
Genes are placed on KEGG's reference pathway by orthology. The organism may not use every step.
Only part of this genome's gene assignments is listed here.

Reaction sequence 1
Step 1: Acetyl-CoA <=> Acetyl phosphate. Acetyl-CoA + Orthophosphate <=> CoA + Acetyl phosphate (R00230, EC 2.3.1.8). Catalysed by phosphate acetyltransferase: pta (C3Y97_27870).
Step 2: Acetyl phosphate <=> Acetate. ATP + Acetate <=> ADP + Acetyl phosphate (R00315, EC 2.7.2.1). Catalysed by acetate kinase: C3Y97_24075.

Reaction sequence 2 (genes listed for only part of it)
Step 1: beta-D-Glucose 6-phosphate <=> D-Glucono-1,5-lactone 6-phosphate. Reaction R02736 or R10907.
Step 2: D-Glucono-1,5-lactone 6-phosphate <=> 6-Phospho-D-gluconate. Reaction R02035.
Step 3: 6-Phospho-D-gluconate <=> D-Ribulose 5-phosphate. 6-Phospho-D-gluconate + NADP+ <=> D-Ribulose 5-phosphate + CO2 + NADPH + H+ (R01528, EC 1.1.1.44). Catalysed by 6-phosphogluconate dehydrogenase: gnd (C3Y97_11130), gnd (C3Y97_17080). Alternatively: 6-Phospho-D-gluconate + NAD+ <=> D-Ribulose 5-phosphate + CO2 + NADH + H+ (R10221, EC 1.1.1.343). Catalysed by 6-phosphogluconate dehydrogenase: gnd.

Further reactions
Fumarate <=> (S)-Malate. (S)-Malate <=> Fumarate + H2O (R01082, EC 4.2.1.2). Catalysed by fumarate hydratase, class II: fumC (C3Y97_08800).
Catechol <=> 2-Hydroxymuconate semialdehyde. Catechol + Oxygen <=> 2-Hydroxymuconate semialdehyde (R00816, EC 1.13.11.2). Catalysed by catechol 2,3-dioxygenase: C3Y97_18400.
4-Methylcatechol <=> 2-Hydroxy-5-methyl-cis,cis-muconic semialdehyde. 4-Methylcatechol + Oxygen <=> 2-Hydroxy-5-methyl-cis,cis-muconic semialdehyde (R05295, EC 1.13.11.2). Catalysed by catechol 2,3-dioxygenase: C3Y97_18400.
Pyruvate <=> Oxaloacetate. ATP + Pyruvate + HCO3- <=> ADP + Orthophosphate + Oxaloacetate (R00344, EC 6.4.1.1). Catalysed by pyruvate carboxylase: pyc (C3Y97_20460).
3-Phospho-D-glycerate <=> 3-Phospho-D-glyceroyl phosphate. ATP + 3-Phospho-D-glycerate <=> ADP + 3-Phospho-D-glyceroyl phosphate (R01512, EC 2.7.2.3). Catalysed by phosphoglycerate kinase: pgk (C3Y97_26565).
3-Phospho-D-glyceroyl phosphate <=> D-Glyceraldehyde 3-phosphate. D-Glyceraldehyde 3-phosphate + Orthophosphate + NAD+ <=> 3-Phospho-D-glyceroyl phosphate + NADH + H+ (R01061, EC 1.2.1.12). Catalysed by glyceraldehyde 3-phosphate dehydrogenase (phosphorylating): gap (C3Y97_26570).
D-Fructose 1,6-bisphosphate <=> D-Fructose 6-phosphate. D-Fructose 1,6-bisphosphate + H2O <=> D-Fructose 6-phosphate + Orthophosphate (R00762, EC 3.1.3.11). Catalysed by fructose-1,6-bisphosphatase II: glpX (C3Y97_25825), glpX (C3Y97_27605).
L-Aspartate 4-semialdehyde <=> L-2,4-Diaminobutanoate. L-Glutamate + L-Aspartate 4-semialdehyde <=> 2-Oxoglutarate + L-2,4-Diaminobutanoate (R06977, EC 2.6.1.76). Catalysed by diaminobutyrate-2-oxoglutarate transaminase: ectB (C3Y97_16400).
3-Oxopropanoate <=> Acetyl-CoA. 3-Oxopropanoate + CoA + NAD+ <=> Acetyl-CoA + CO2 + NADH + H+ (R00705, EC 1.2.1.18, 1.2.1.27). Catalysed by malonate-semialdehyde dehydrogenase (acetylating) / methylmalonate-semialdehyde dehydrogenase: mmsA (C3Y97_11475).
3-Oxopropanoate <=> Acetyl-CoA. 3-Oxopropanoate + CoA + NADP+ <=> Acetyl-CoA + CO2 + NADPH + H+ (R00706, EC 1.2.1.18). Catalysed by malonate-semialdehyde dehydrogenase (acetylating) / methylmalonate-semialdehyde dehydrogenase: mmsA.
D-Fructose 6-phosphate <=> D-Fructose 1,6-bisphosphate. ATP + D-Fructose 6-phosphate <=> ADP + D-Fructose 1,6-bisphosphate (R00756, EC 2.7.1.11). Catalysed by 6-phosphofructokinase 1: pfkA (C3Y97_23870).
Oxaloacetate <=> Phosphoenolpyruvate. ATP + Oxaloacetate <=> ADP + Phosphoenolpyruvate + CO2 (R00341, EC 4.1.1.49). Catalysed by phosphoenolpyruvate carboxykinase (ATP): pckA (C3Y97_24745).
Sulfate <=> Adenylyl sulfate. ATP + Sulfate <=> Diphosphate + Adenylyl sulfate (R00529, EC 2.7.7.4). Catalysed by sulfate adenylyltransferase: sat (C3Y97_07305).
Adenylyl sulfate <=> 3'-Phosphoadenylyl sulfate. ATP + Adenylyl sulfate <=> ADP + 3'-Phosphoadenylyl sulfate (R00509, EC 2.7.1.25). Catalysed by adenylylsulfate kinase: cysC (C3Y97_07310).
Nitrite <=> Nitrate. Nitrite + Acceptor + H2O <=> Nitrate + Reduced acceptor (R00798, EC 1.7.99.-). Catalysed by nitrate reductase gamma subunit: narI (C3Y97_10545).
Nitrate <=> Nitrite. Nitrate + Hydroquinone <=> Nitrite + Quinone + H2O (R09497, EC 1.7.5.1). Catalysed by nitrate reductase gamma subunit: narI.
Glycolate <=> Glyoxylate. Glycolate + Oxygen <=> Glyoxylate + Hydrogen peroxide (R00475, EC 1.1.3.15). Catalysed by glycolate dehydrogenase FAD-linked subunit: glcD (C3Y97_06665).
Glycolate <=> Glyoxylate. Glycolate + Acceptor <=> Glyoxylate + Reduced acceptor (R00476, EC 1.1.99.14). Catalysed by glycolate dehydrogenase FAD-linked subunit: glcD.
Pyruvate <=> Acetyl-CoA. Pyruvate + CoA + NAD+ <=> Acetyl-CoA + CO2 + NADH + H+ (R00209, EC 1.2.1.104). Catalysed by dihydrolipoyl dehydrogenase: lpdA (C3Y97_13805), lpdA (C3Y97_20580), lpdA (C3Y97_21595).
2-Oxoglutarate <=> Succinyl-CoA. 2-Oxoglutarate + CoA + NAD+ <=> Succinyl-CoA + CO2 + NADH + H+ (R08549, EC 1.2.1.105). Catalysed by dihydrolipoyl dehydrogenase: lpdA.
Hydroxymethylbilane <=> Uroporphyrinogen III. Hydroxymethylbilane <=> Uroporphyrinogen III + H2O (R03165, EC 4.2.1.75). Catalysed by uroporphyrinogen III methyltransferase / synthase: cobA (C3Y97_10615).
Uroporphyrinogen III <=> Precorrin 2. 2 S-Adenosyl-L-methionine + Uroporphyrinogen III <=> 2 S-Adenosyl-L-homocysteine + Precorrin 2 (R03194, EC 2.1.1.107). Catalysed by uroporphyrin-III C-methyltransferase: cobA (C3Y97_07325); uroporphyrinogen III methyltransferase / synthase: cobA.
L-Serine <=> O-Acetyl-L-serine. L-Serine + Acetyl-CoA <=> O-Acetyl-L-serine + CoA (R00586, EC 2.3.1.30). Catalysed by serine O-acetyltransferase: cysE (C3Y97_00565).
Hydrogen sulfide + O-Acetyl-L-serine <=> Acetate + L-Cysteine. O-Acetyl-L-serine + Hydrogen sulfide <=> L-Cysteine + Acetate (R00897, EC 2.5.1.47). Catalysed by cysteine synthase: cysK (C3Y97_00390), cysK (C3Y97_09090).
2,3-Dihydroxytoluene <=> 2-Hydroxy-6-keto-2,4-heptadienoate. 2,3-Dihydroxytoluene + Oxygen <=> 2-Hydroxy-6-keto-2,4-heptadienoate (R04089, EC 1.13.11.2). Catalysed by catechol 2,3-dioxygenase: C3Y97_18400.
Ammonia <=> L-Glutamine. ATP + L-Glutamate + Ammonia <=> ADP + Orthophosphate + L-Glutamine (R00253, EC 6.3.1.2). Catalysed by glutamine synthetase: glnA (C3Y97_19230).
(S)-Lactate <=> Pyruvate. (S)-Lactate + NAD+ <=> Pyruvate + NADH + H+ (R00703, EC 1.1.1.27). Catalysed by L-lactate dehydrogenase: C3Y97_09515.
2-Aminoethylphosphonate <=> Phosphonoacetaldehyde. 2-Aminoethylphosphonate + Pyruvate <=> Phosphonoacetaldehyde + L-Alanine (R04152, EC 2.6.1.37). Catalysed by 2-aminoethylphosphonate-pyruvate transaminase: phnW (C3Y97_06815).
3-Sulfocatechol <=> 2-Hydroxymuconate. 3-Sulfocatechol + Oxygen + H2O <=> 2-Hydroxymuconate + Sulfite (R07795, EC 1.13.11.2). Catalysed by catechol 2,3-dioxygenase: C3Y97_18400.
3-Vinylcatechol <=> 2-Hydroxy-6-oxoocta-2,4,7-trienoate. 3-Vinylcatechol + Oxygen <=> 2-Hydroxy-6-oxoocta-2,4,7-trienoate (R05404, EC 1.13.11.2). Catalysed by catechol 2,3-dioxygenase: C3Y97_18400.
4-Chlorocatechol <=> 5-Chloro-2-hydroxymuconic semialdehyde. 4-Chlorocatechol + Oxygen <=> 5-Chloro-2-hydroxymuconic semialdehyde (R05406, EC 1.13.11.2). Catalysed by catechol 2,3-dioxygenase: C3Y97_18400.
Methanesulfonic acid <=> Sulfite. Methanesulfonic acid + Reduced FMN + Oxygen <=> FMN + Sulfite + H2O + Formaldehyde (R10206, EC 1.14.14.34, 1.14.14.5). Catalysed by alkanesulfonate monooxygenase: ssuD (C3Y97_14530).

Other genes on the map
prpB (C3Y97_11460): methylisocitrate lyase [K03417; EC 4.1.3.30]

Name of this pathway: Microbial metabolism in diverse environments - Bacillus sp. DU-106
KEGG pathway bacd01120
Class: Pathway map

Modules complete in this genome
Phosphate acetyltransferase-acetate kinase pathway, acetyl-CoA => acetate (M00579)
Methylcitrate cycle (M00982)
